One subsystem of 364 (emmaatlls/git_repository_emma), a genome-scale metabolic model of an organism or community that the file does not name: 212 reactions and 82 genes (part 2 of 2).
The model file names no subsystems; reactions are grouped by the subsystem or pathway that their identifiers have in BiGG, VMH, KEGG or MetaCyc, so a group may be only a fragment of its pathway.

116. D-methionine transport via ABC system (periplasm)
   ATP [cytosol] + H2O [cytosol] + D-Methionine [periplasm] => ADP [cytosol] + H+ [cytosol] + D-Methionine [cytosol] + Phosphate [cytosol]
   Genes: POLKBP_03087 or (POLKBP_02905 and POLKBP_02906 and POLKBP_02946)

117. Manganese transport in via permease (no H+)
   Manganese [cytosol] => Manganese [periplasm]
   Genes: POLKBP_03359

118. Methanesulfonate transport via ABC system (periplasm)
   ATP [cytosol] + H2O [cytosol] + Methanesulfonate [periplasm] => ADP [cytosol] + H+ [cytosol] + Methanesulfonate [cytosol] + Phosphate [cytosol]
   Genes: POLKBP_00108

119. Passive diffusion
   M-Xylene [periplasm] <=> M-Xylene [cytosol]

120. Nickel transport out via antiport (periplasm)
   H+ [periplasm] + Potassium [periplasm] + Nickel [cytosol] => H+ [cytosol] + Potassium [cytosol] + Nickel [periplasm]
   Genes: POLKBP_00850 or POLKBP_01237 or (POLKBP_01238 and POLKBP_03795)

121. Nitrate transport in via proton symport (periplasm)
   H+ [periplasm] + Nitrate [periplasm] => H+ [cytosol] + Nitrate [cytosol]
   Genes: POLKBP_01754

122. Oxaloacetate transport via proton symport 2 H  periplasm
   2 H+ [periplasm] + Oxaloacetate [periplasm] => 2 H+ [cytosol] + Oxaloacetate [cytosol]
   Genes: POLKBP_01370

123. Orotate transport via proton symport (2 H) (periplasm)
   2 H+ [periplasm] + Orotate [periplasm] => 2 H+ [cytosol] + Orotate [cytosol]
   Genes: POLKBP_01370

124. Oxalate:Formate antiporter (periplasm)
   Formate [cytosol] + Oxalate [periplasm] <=> Formate [periplasm] + Oxalate [cytosol]

125. Phosphatidate transport via ABC system (n-C12:0, periplasm)
   ATP [cytosol] + H2O [cytosol] + 1,2-didodecanoyl-sn-glycerol 3-phosphate [cytosol] => ADP [cytosol] + H+ [cytosol] + 1,2-didodecanoyl-sn-glycerol 3-phosphate [periplasm] + Phosphate [cytosol]
   Genes: POLKBP_00577 or POLKBP_01046 or POLKBP_01210

126. Phosphatidate transport via ABC system (n-C14:0, periplasm)
   ATP [cytosol] + H2O [cytosol] + 1,2-ditetradecanoyl-sn-glycerol 3-phosphate [cytosol] => ADP [cytosol] + H+ [cytosol] + 1,2-ditetradecanoyl-sn-glycerol 3-phosphate [periplasm] + Phosphate [cytosol]
   Genes: POLKBP_01046 or POLKBP_01210

127. Phosphatidate transport via ABC system (n-C14:1, periplasm)
   ATP [cytosol] + H2O [cytosol] + 1,2-ditetradec-7-enoyl-sn-glycerol 3-phosphate [cytosol] => ADP [cytosol] + H+ [cytosol] + 1,2-ditetradec-7-enoyl-sn-glycerol 3-phosphate [periplasm] + Phosphate [cytosol]
   Genes: POLKBP_01046 or POLKBP_01210

128. Phosphatidate transport via ABC system (n-C16:0, periplasm)
   ATP [cytosol] + H2O [cytosol] + 1,2-dihexadecanoyl-sn-glycerol 3-phosphate [cytosol] => ADP [cytosol] + H+ [cytosol] + 1,2-dihexadecanoyl-sn-glycerol 3-phosphate [periplasm] + Phosphate [cytosol]
   Genes: POLKBP_00577 or POLKBP_01046 or POLKBP_01210

129. Phosphatidate transport via ABC system (n-C16:1, periplasm)
   ATP [cytosol] + H2O [cytosol] + 1,2-dihexadec-9-enoyl-sn-glycerol 3-phosphate [cytosol] => ADP [cytosol] + H+ [cytosol] + 1,2-dihexadec-9-enoyl-sn-glycerol 3-phosphate [periplasm] + Phosphate [cytosol]
   Genes: POLKBP_00577 or POLKBP_01046 or POLKBP_01210

130. Phosphatidate transport via ABC system (n-C18:0, periplasm)
   ATP [cytosol] + H2O [cytosol] + 1,2-dioctadecanoyl-sn-glycerol 3-phosphate [cytosol] => ADP [cytosol] + H+ [cytosol] + 1,2-dioctadecanoyl-sn-glycerol 3-phosphate [periplasm] + Phosphate [cytosol]
   Genes: POLKBP_00577 or POLKBP_01046 or POLKBP_01210

131. Phosphatidate transport via ABC system (n-C18:1, periplasm)
   ATP [cytosol] + H2O [cytosol] + 1,2-dioctadec-11-enoyl-sn-glycerol 3-phosphate [cytosol] => ADP [cytosol] + H+ [cytosol] + 1,2-dioctadec-11-enoyl-sn-glycerol 3-phosphate [periplasm] + Phosphate [cytosol]
   Genes: POLKBP_00577 or POLKBP_01046 or POLKBP_01210

132. Phosphatidylethanolamine transport via ABC system (n-C16:0, periplasm)
   ATP [cytosol] + H2O [cytosol] + Phosphatidylethanolamine (dihexadecanoyl, n-C16:0) [cytosol] => ADP [cytosol] + H+ [cytosol] + Phosphatidylethanolamine (dihexadecanoyl, n-C16:0) [periplasm] + Phosphate [cytosol]
   Genes: POLKBP_00577 or POLKBP_01046 or POLKBP_01210

133. Phosphatidylethanolamine transport via ABC system (n-C16:1, periplasm)
   ATP [cytosol] + H2O [cytosol] + Phosphatidylethanolamine (dihexadec-9enoyl, n-C16:1) [cytosol] => ADP [cytosol] + H+ [cytosol] + Phosphatidylethanolamine (dihexadec-9enoyl, n-C16:1) [periplasm] + Phosphate [cytosol]
   Genes: POLKBP_00577 or POLKBP_01046 or POLKBP_01210

134. Phosphatidylethanolamine transport via ABC system (n-C18:0, periplasm)
   ATP [cytosol] + H2O [cytosol] + Phosphatidylethanolamine (dioctadecanoyl, n-C18:0) [cytosol] => ADP [cytosol] + H+ [cytosol] + Phosphatidylethanolamine (dioctadecanoyl, n-C18:0) [periplasm] + Phosphate [cytosol]
   Genes: POLKBP_00577 or POLKBP_01046 or POLKBP_01210

135. Phosphatidylethanolamine transport via ABC system (n-C18:1, periplasm)
   ATP [cytosol] + H2O [cytosol] + Phosphatidylethanolamine (dioctadec-11-enoyl, n-C18:1) [cytosol] => ADP [cytosol] + H+ [cytosol] + Phosphatidylethanolamine (dioctadec-11-enoyl, n-C18:1) [periplasm] + Phosphate [cytosol]
   Genes: POLKBP_00577 or POLKBP_01046 or POLKBP_01210

136. Phosphatidylglycerol transport via ABC system (n-C12:0, periplasm)
   ATP [cytosol] + H2O [cytosol] + Phosphatidylglycerol (didodecanoyl, n-C12:0) [cytosol] => ADP [cytosol] + H+ [cytosol] + Phosphatidylglycerol (didodecanoyl, n-C12:0) [periplasm] + Phosphate [cytosol]
   Genes: POLKBP_00577 or POLKBP_01046 or POLKBP_01210

137. Phosphatidylglycerol transport via ABC system (n-C14:0, periplasm)
   ATP [cytosol] + H2O [cytosol] + Phosphatidylglycerol (ditetradecanoyl, n-C14:0) [cytosol] => ADP [cytosol] + H+ [cytosol] + Phosphatidylglycerol (ditetradecanoyl, n-C14:0) [periplasm] + Phosphate [cytosol]
   Genes: POLKBP_00577 or POLKBP_01046 or POLKBP_01210

138. Phosphatidylglycerol transport via ABC system (n-C14:1, periplasm)
   ATP [cytosol] + H2O [cytosol] + Phosphatidylglycerol (ditetradec-7-enoyl, n-C14:1) [cytosol] => ADP [cytosol] + H+ [cytosol] + Phosphatidylglycerol (ditetradec-7-enoyl, n-C14:1) [periplasm] + Phosphate [cytosol]
   Genes: POLKBP_00577 or POLKBP_01046 or POLKBP_01210

139. Phosphatidylglycerol transport via ABC system (n-C16:0, periplasm)
   ATP [cytosol] + H2O [cytosol] + Phosphatidylglycerol (dihexadecanoyl, n-C16:0) [cytosol] => ADP [cytosol] + H+ [cytosol] + Phosphatidylglycerol (dihexadecanoyl, n-C16:0) [periplasm] + Phosphate [cytosol]
   Genes: POLKBP_00577 or POLKBP_01046 or POLKBP_01210

140. Phosphatidylglycerol transport via ABC system (n-C16:1, periplasm)
   ATP [cytosol] + H2O [cytosol] + Phosphatidylglycerol (dihexadec-9-enoyl, n-C16:1) [cytosol] => ADP [cytosol] + H+ [cytosol] + Phosphatidylglycerol (dihexadec-9-enoyl, n-C16:1) [periplasm] + Phosphate [cytosol]
   Genes: POLKBP_00577 or POLKBP_01046 or POLKBP_01210

141. Phosphatidylglycerol transport via ABC system (n-C18:0, periplasm)
   ATP [cytosol] + H2O [cytosol] + Phosphatidylglycerol (dioctadecanoyl, n-C18:0) [cytosol] => ADP [cytosol] + H+ [cytosol] + Phosphatidylglycerol (dioctadecanoyl, n-C18:0) [periplasm] + Phosphate [cytosol]
   Genes: POLKBP_00577 or POLKBP_01046 or POLKBP_01210

142. Phosphatidylglycerol transport via ABC system (n-C18:1, periplasm)
   ATP [cytosol] + H2O [cytosol] + Phosphatidylglycerol (dioctadec-11-enoyl, n-C18:1) [cytosol] => ADP [cytosol] + H+ [cytosol] + Phosphatidylglycerol (dioctadec-11-enoyl, n-C18:1) [periplasm] + Phosphate [cytosol]
   Genes: POLKBP_00577 or POLKBP_01046 or POLKBP_01210

143. Phosphatidylglycerophosphate transport via ABC system (n-C12:0, periplasm)
   ATP [cytosol] + H2O [cytosol] + Phosphatidylglycerophosphate (didodecanoyl, n-C12:0) [cytosol] => ADP [cytosol] + H+ [cytosol] + Phosphatidylglycerophosphate (didodecanoyl, n-C12:0) [periplasm] + Phosphate [cytosol]
   Genes: POLKBP_00577 or POLKBP_01046 or POLKBP_01210

144. Phosphatidylglycerophosphate transport via ABC system (n-C14:0, periplasm)
   ATP [cytosol] + H2O [cytosol] + Phosphatidylglycerophosphate (ditetradecanoyl, n-C14:0) [cytosol] => ADP [cytosol] + H+ [cytosol] + Phosphatidylglycerophosphate (ditetradecanoyl, n-C14:0) [periplasm] + Phosphate [cytosol]
   Genes: POLKBP_00577 or POLKBP_01046 or POLKBP_01210

145. Phosphatidylglycerophosphate transport via ABC system (n-C14:1, periplasm)
   ATP [cytosol] + H2O [cytosol] + Phosphatidylglycerophosphate (ditetradec-7-enoyl, n-C14:1) [cytosol] => ADP [cytosol] + H+ [cytosol] + Phosphatidylglycerophosphate (ditetradec-7-enoyl, n-C14:1) [periplasm] + Phosphate [cytosol]
   Genes: POLKBP_00577 or POLKBP_01046 or POLKBP_01210

146. Phosphatidylglycerophosphate transport via ABC system (n-C16:0, periplasm)
   ATP [cytosol] + H2O [cytosol] + Phosphatidylglycerophosphate (dihexadecanoyl, n-C16:0) [cytosol] => ADP [cytosol] + H+ [cytosol] + Phosphatidylglycerophosphate (dihexadecanoyl, n-C16:0) [periplasm] + Phosphate [cytosol]
   Genes: POLKBP_00577 or POLKBP_01046 or POLKBP_01210

147. Phosphatidylglycerophosphate transport via ABC system (n-C16:1, periplasm)
   ATP [cytosol] + H2O [cytosol] + Phosphatidylglycerophosphate (dihexadec-9-enoyl, n-C16:1) [cytosol] => ADP [cytosol] + H+ [cytosol] + Phosphatidylglycerophosphate (dihexadec-9-enoyl, n-C16:1) [periplasm] + Phosphate [cytosol]
   Genes: POLKBP_00577 or POLKBP_01046 or POLKBP_01210

148. Phosphatidylglycerophosphate transport via ABC system (n-C18:0, periplasm)
   ATP [cytosol] + H2O [cytosol] + Phosphatidylglycerophosphate (dioctadecanoyl, n-C18:0) [cytosol] => ADP [cytosol] + H+ [cytosol] + Phosphatidylglycerophosphate (dioctadecanoyl, n-C18:0) [periplasm] + Phosphate [cytosol]
   Genes: POLKBP_00577 or POLKBP_01046 or POLKBP_01210

149. Phosphatidylglycerophosphate transport via ABC system (n-C18:1, periplasm)
   ATP [cytosol] + H2O [cytosol] + Phosphatidylglycerophosphate (dioctadec-11-enoyl, n-C18:1) [cytosol] => ADP [cytosol] + H+ [cytosol] + Phosphatidylglycerophosphate (dioctadec-11-enoyl, n-C18:1) [periplasm] + Phosphate [cytosol]
   Genes: POLKBP_00577 or POLKBP_01046 or POLKBP_01210

150. Propanal transport via channel (periplasm)
   Propanal [cytosol] <=> Propanal [periplasm]

151. Inorganic diphosphatase (one proton translocation) (periplasm), EC 3.6.1.1
   H2O [cytosol] + Diphosphate [cytosol] => H+ [periplasm] + 2 Phosphate [cytosol]
   Genes: POLKBP_02725

152. Na+/Propionate symporter (periplasm)
   Sodium [periplasm] + Propionate (n-C3:0) [periplasm] => Sodium [cytosol] + Propionate (n-C3:0) [cytosol]

153. L-proline reversible transport via proton symport (periplasm)
   H+ [periplasm] + L-Proline [periplasm] => H+ [cytosol] + L-Proline [cytosol]
   Genes: POLKBP_01758

154. Putrescine/ornithine antiporter (periplasm)
   Ornithine [cytosol] + Putrescine [periplasm] <=> Ornithine [periplasm] + Putrescine [cytosol]

155. Arginine/ornithine antiporter (periplasm)
   L-Arginine [periplasm] + Ornithine [cytosol] <=> L-Arginine [cytosol] + Ornithine [periplasm]
   Genes: POLKBP_01490

156. Arginine/agmatine antiport (periplasm)
   Agmatine [cytosol] + L-Arginine [periplasm] <=> Agmatine [periplasm] + L-Arginine [cytosol]
   Genes: POLKBP_01854

157. L-arginine transport out via proton antiport (cytoplasm to periplasm)
   L-Arginine [cytosol] + H+ [periplasm] => L-Arginine [periplasm] + H+ [cytosol]
   Genes: POLKBP_00746

158. Putrescine transport via ABC system (periplasm), EC 3.6.3.31
   ATP [cytosol] + H2O [cytosol] + Putrescine [periplasm] => ADP [cytosol] + H+ [cytosol] + Phosphate [cytosol] + Putrescine [cytosol]
   Genes: (POLKBP_01002 and POLKBP_01003 and POLKBP_01004) or (POLKBP_00995 and POLKBP_01002 and POLKBP_01003 and POLKBP_01004)

159. Pyridoxamine import
   Pyridoxamine [periplasm] => Pyridoxamine [cytosol]

160. Pyruvate transport via sodium symport
   Sodium [periplasm] + Pyruvate [periplasm] => Sodium [cytosol] + Pyruvate [cytosol]

161. P methyltoluene passive diffusion
   P-methyltoluene [periplasm] => P-methyltoluene [cytosol]

162. R 3 Hydroxy acid transport diffusion C101   periplasm
   3 Hydroxy 4Z decenic acid [periplasm] <=> 3 Hydroxy 4Z decenic acid [cytosol]

163. R 3 Hydroxy acid transport diffusion C142   periplasm
   3 hydroxy 5Z 8Z tetradecedienic acid [periplasm] <=> 3 hydroxy 5Z 8Z tetradecedienic acid [cytosol]

164. R 3 Hydroxy acid transport diffusion C70   periplasm
   3 hydroxyheptanoic acid [periplasm] <=> 3 hydroxyheptanoic acid [cytosol]

165. R 3 Hydroxy acid transport diffusion C90   periplasm
   3 hydroxynonanoic acid [periplasm] <=> 3 hydroxynonanoic acid [cytosol]

166. R 3 Hydroxyphenyl acid transport diffusion C100   periplasm
   3 Hydroxy 10 phenyldecanoic acid [periplasm] <=> 3 Hydroxy 10 phenyldecanoic acid [cytosol]

167. R 3 Hydroxyphenyl acid transport diffusion C40   periplasm
   3 Hydroxyphenylbutanoic acid [periplasm] <=> 3 Hydroxyphenylbutanoic acid [cytosol]

168. R 3 Hydroxyphenyl acid transport diffusion C70   periplasm
   3 Hydroxy 7 phenylheptanoic acid [periplasm] <=> 3 Hydroxy 7 phenylheptanoic acid [cytosol]

169. R 3 Hydroxyphenyl acid transport diffusion C80   periplasm
   3 Hydroxy 8 phenyloctanoic acid [periplasm] <=> 3 Hydroxy 8 phenyloctanoic acid [cytosol]

170. R 3 Hydroxyphenyl acid transport diffusion C90   periplasm
   3 Hydroxy 9 phenylnonanoic acid [periplasm] <=> 3 Hydroxy 9 phenylnonanoic acid [cytosol]

171. R 3 Hydroxyacetylthio acid transport diffusion C60   periplasm
   3 Hydroxy 6acetylthiohexanoic acid [periplasm] <=> 3 Hydroxy 6acetylthiohexanoic acid [cytosol]

172. D-ribose transport via ABC system (periplasm), EC 3.6.3.17
   ATP [cytosol] + H2O [cytosol] + D-Ribose [periplasm] => ADP [cytosol] + H+ [cytosol] + Phosphate [cytosol] + D-Ribose [cytosol]
   Genes: POLKBP_00712

173. Salmochelin SX facilitated transport periplasm
   Salmochelin-SX [periplasm] <=> Salmochelin-SX [cytosol]

174. Sulfite transport via ABC system (periplasm)
   ATP [cytosol] + H2O [cytosol] + Sulfite [periplasm] => ADP [cytosol] + H+ [cytosol] + Phosphate [cytosol] + Sulfite [cytosol]
   Genes: POLKBP_01234

175. Sulfate transport via sodium symport
   Sodium [periplasm] + Sulfate [periplasm] => Sodium [cytosol] + Sulfate [cytosol]
   Genes: POLKBP_02626

176. Spermidine transport out via proton antiport (periplasm)
   H+ [periplasm] + Spermidine [cytosol] => H+ [cytosol] + Spermidine [periplasm]
   Genes: POLKBP_03725

177. Sucrose transport via PEP:Pyr  (periplasm)
   Phosphoenolpyruvate [cytosol] + Sucrose [periplasm] => Pyruvate [cytosol] + Sucrose 6-phosphate [cytosol]
   Genes: POLKBP_00611 and POLKBP_00612

178. Taurine transport via ABC system (periplasm), EC 3.6.3.36
   ATP [cytosol] + H2O [cytosol] + Taurine [periplasm] => ADP [cytosol] + H+ [cytosol] + Phosphate [cytosol] + Taurine [cytosol]
   Genes: POLKBP_00108

179. Thiocyanate transport via diffusion  periplasm to periplasm
   Thiocyanate [periplasm] <=> Thiocyanate [cytosol]
   Genes: none (spontaneous)

180. Thymidine transport in via proton symport (periplasm)
   H+ [periplasm] + Thymidine [periplasm] => H+ [cytosol] + Thymidine [cytosol]
   Genes: POLKBP_00710

181. L-threonine efflux transport via proton antiport (periplasm)
   H+ [periplasm] + L-Threonine [cytosol] => H+ [cytosol] + L-Threonine [periplasm]
   Genes: POLKBP_02829 or POLKBP_03708

182. Trinitrotoluene transport via diffusion  periplasm to cytosol  irreversible
   2 4 6 Trinitrotoluene [periplasm] => 2 4 6 Trinitrotoluene [cytosol]

183. Toluene transport via diffusion
   Toluene [periplasm] => Toluene [cytosol]

184. Trehalose transport via PEP:Pyr PTS (periplasm), EC 2.7.1.69
   Phosphoenolpyruvate [cytosol] + Trehalose [periplasm] => Pyruvate [cytosol] + Alpha,alpha'-Trehalose 6-phosphate [cytosol]
   Genes: POLKBP_00612 or (POLKBP_00611 and POLKBP_00612)

185. Tetracycline transport
   H+ [periplasm] + Tetracycline [periplasm] => H+ [cytosol] + Tetracycline [cytosol]

186. Uracil transport in via proton symport (periplasm)
   H+ [periplasm] + Uracil [periplasm] => H+ [cytosol] + Uracil [cytosol]
   Genes: POLKBP_02718

187. Uridine transport in via proton symport (periplasm)
   H+ [periplasm] + Uridine [periplasm] => H+ [cytosol] + Uridine [cytosol]
   Genes: POLKBP_00710

188. Xanthine transport in via proton symport (periplasm)
   H+ [periplasm] + Xanthine [periplasm] => H+ [cytosol] + Xanthine [cytosol]
   Genes: POLKBP_02718

189. Xanthosine transport via proton symport (periplasm)
   H+ [periplasm] + Xanthosine [periplasm] => H+ [cytosol] + Xanthosine [cytosol]
   Genes: POLKBP_00710

190. D-xylose transport in via proton symport (periplasm)
   H+ [periplasm] + D-Xylose [periplasm] => H+ [cytosol] + D-Xylose [cytosol]
   Genes: POLKBP_03220

191. Zinc transport out via antiport (periplasm)
   H+ [periplasm] + Potassium [periplasm] + Zinc [cytosol] => H+ [cytosol] + Potassium [cytosol] + Zinc [periplasm]
   Genes: POLKBP_00850 or POLKBP_01237 or (POLKBP_01238 and POLKBP_03795)

192. Autoinducer-2 ABC transporter
   ATP [cytosol] + H2O [cytosol] + (2R,4S)-2-methyl-2,3,3,4-tetrahydroxytetrahydrofuran [periplasm] => ADP [cytosol] + H+ [cytosol] + (2R,4S)-2-methyl-2,3,3,4-tetrahydroxytetrahydrofuran [cytosol] + Phosphate [cytosol]

193. Quorum signal AI-2 exporter
   (2R,4S)-2-methyl-2,3,3,4-tetrahydroxytetrahydrofuran [cytosol] => (2R,4S)-2-methyl-2,3,3,4-tetrahydroxytetrahydrofuran [periplasm]
   Genes: POLKBP_03802

194. Choline transport via proton antiport (periplasm)
   Choline [cytosol] + H+ [periplasm] => Choline [periplasm] + H+ [cytosol]
   Genes: POLKBP_01192

195. Choline  sodium cotransport
   Choline [periplasm] + Sodium [periplasm] => Choline [cytosol] + Sodium [cytosol]
   Genes: POLKBP_02742 or POLKBP_02826

196. D-carnitine outward transport (H+ antiport)
   D-Carnitine [periplasm] + H+ [periplasm] => D-Carnitine [cytosol] + H+ [cytosol]
   Genes: POLKBP_01758

197. L-carnitine/D-carnitine antiporter (periplasm)
   D-Carnitine [cytosol] + L-Carnitine [periplasm] => D-Carnitine [periplasm] + L-Carnitine [cytosol]

198. L-cysteine export via ABC system (cytoplasm to periplasm), EC 3.6.3.21
   ATP [cytosol] + L-Cysteine [cytosol] + H2O [cytosol] => ADP [cytosol] + L-Cysteine [periplasm] + H+ [cytosol] + Phosphate [cytosol]
   Genes: POLKBP_02096 and POLKBP_02097

199. L-cysteine uptake via ABC system (periplasm), EC 3.6.3.21
   ATP [cytosol] + L-Cysteine [periplasm] + H2O [cytosol] => ADP [cytosol] + L-Cysteine [cytosol] + H+ [cytosol] + Phosphate [cytosol]

200. Iron (II) transport via ABC system (GTP) (periplasm)
   Fe2+ [periplasm] + GTP [cytosol] + H2O [cytosol] => Fe2+ [cytosol] + GDP [cytosol] + H+ [cytosol] + Phosphate [cytosol]
   Genes: POLKBP_01263 or POLKBP_02401

201. Iron(II) transport out via antiport (periplasm)
   Fe2+ [cytosol] + H+ [periplasm] + Potassium [periplasm] => Fe2+ [periplasm] + H+ [cytosol] + Potassium [cytosol]
   Genes: POLKBP_01237 or (POLKBP_01238 and POLKBP_03795)

202. Glycine betaine transport via proton symport (periplasm)
   Glycine betaine [periplasm] + H+ [periplasm] => Glycine betaine [cytosol] + H+ [cytosol]
   Genes: POLKBP_01758

203. Glycine betaine transport via proton antiport (periplasm)
   Glycine betaine [cytosol] + H+ [periplasm] => Glycine betaine [periplasm] + H+ [cytosol]
   Genes: POLKBP_01192

204. Betaine transport  sodium symport
   Glycine betaine [periplasm] + Sodium [periplasm] => Glycine betaine [cytosol] + Sodium [cytosol]
   Genes: POLKBP_02742 or POLKBP_02826

205. Guanosine transport in via proton symport (periplasm)
   Guanosine [periplasm] + H+ [periplasm] => Guanosine [cytosol] + H+ [cytosol]
   Genes: POLKBP_00710

206. Guanosine transport out via proton antiport (periplasm)
   Guanosine [cytosol] + H+ [periplasm] => Guanosine [periplasm] + H+ [cytosol]
   Genes: POLKBP_00807

207. Inosine transport in via proton symport (periplasm)
   H+ [periplasm] + Inosine [periplasm] => H+ [cytosol] + Inosine [cytosol]
   Genes: POLKBP_00710

208. Inosine transport out via proton antiport (perisplasm)
   H+ [periplasm] + Inosine [cytosol] => H+ [cytosol] + Inosine [periplasm]
   Genes: POLKBP_00807

209. L-methionine transport via ABC system (periplasm)
   ATP [cytosol] + H2O [cytosol] + L-Methionine [periplasm] => ADP [cytosol] + H+ [cytosol] + L-Methionine [cytosol] + Phosphate [cytosol]
   Genes: POLKBP_03087 or (POLKBP_02905 and POLKBP_02906 and POLKBP_02946)

210. L-methionine tranport out via proton antiport (periplasm)
   H+ [periplasm] + L-Methionine [cytosol] => H+ [cytosol] + L-Methionine [periplasm]
   Genes: POLKBP_03431

211. Protoheme transport via ABC system  periplasm to cytosol
   ATP [cytosol] + H2O [cytosol] + Protoheme [periplasm] => ADP [cytosol] + H+ [cytosol] + Protoheme [cytosol] + Phosphate [cytosol]
   Genes: POLKBP_01481 and POLKBP_01482 and POLKBP_01483

212. Protoheme transport via ABC system (periplasm), EC 3.6.3.41
   ATP [cytosol] + H2O [cytosol] + Protoheme [cytosol] => ADP [cytosol] + H+ [cytosol] + Protoheme [periplasm] + Phosphate [cytosol]
   Genes: (POLKBP_02080 and POLKBP_02081) or (POLKBP_02080 and POLKBP_02082) or (POLKBP_02080 and POLKBP_02081 and POLKBP_02082) or (POLKBP_02080 and POLKBP_02082 and POLKBP_02084)

Subsystem: Transport, Inner Membrane